One subsystem of AGORA2 Salmonella enterica subsp enterica serovar Montevideo str ATCC BAA710, a genome-scale metabolic model of Salmonella enterica subsp enterica serovar Montevideo str ATCC BAA710, version 2.01: 28 reactions and 28 genes.

- 5-Dehydro-D-gluconate + H+ + NADPH ⇌ D-gluconate + NADP+ in the cytosol. 5-dehydro-D-gluconate reductase (EC 1.1.1.69), encoded by SEEM710_RS45565.
- ATP + D-gluconate → 6-Phospho-D-gluconate + ADP + H+ in the cytosol. gluconokinase (EC 2.7.1.12), encoded by SEEM710_RS32495 or SEEM710_RS36740.
- 6-Phospho-D-gluconate → 2-Dehydro-3-deoxy-D-gluconate 6-phosphate + H2O in the cytosol. 6-phosphogluconate dehydratase (EC 4.2.1.12), encoded by 749953.3.392_2.peg.
- 2-Dehydro-3-deoxy-D-gluconate 6-phosphate → Glyceraldehyde 3-phosphate + Pyruvate in the cytosol. 2-dehydro-3-deoxy-phosphogluconate aldolase (EC 4.1.2.14), no gene assigned.
- Glyceraldehyde 3-phosphate + Sedoheptulose 7-phosphate ⇌ D-Erythrose 4-phosphate + D-Fructose 6-phosphate in the cytosol. Transaldolase (EC 2.2.1.2), encoded by 749953.3.1010_41.peg or 749953.3.2500_41.peg or 749953.3.6_41.peg.
- Sedoheptulose 1,7-bisphosphate ⇌ Dihydroxyacetone phosphate + D-Erythrose 4-phosphate in the cytosol. Sedoheptulose 1,7-bisphosphate D-glyceraldehyde-3-phosphate-lyase (EC 4.1.2.13), encoded by SEEM710_RS30180 or SEEM710_RS26415.
- D-Erythrose 4-phosphate + D-xylulose 5-phosphate(2-) ⇌ D-Fructose 6-phosphate + Glyceraldehyde 3-phosphate in the cytosol. Transketolase (EC 2.2.1.1), encoded by 749953.3.1011_42.peg or 749953.3.1494_42.peg or 749953.3.874_43.peg or 749953.3.875_44.peg.
- alpha-D-Ribose 5-phosphate + D-xylulose 5-phosphate(2-) ⇌ Glyceraldehyde 3-phosphate + Sedoheptulose 7-phosphate in the cytosol. Transketolase (EC 2.2.1.1), encoded by 749953.3.1011_42.peg or 749953.3.1494_42.peg or 749953.3.874_43.peg or 749953.3.875_44.peg.
- ATP + Sedoheptulose 7-phosphate → ADP + H+ + Sedoheptulose 1,7-bisphosphate in the cytosol. ATPSedoheptulose 7-phosphate 1-phosphotransferase (EC 2.7.1.11), encoded by SEEM710_RS34885.
- 6-Phospho-D-gluconate + NADP+ → CO2 + NADPH + D-ribulose 5-phosphate(2-) in the cytosol. Phosphogluconate Dehydrogenase (EC 1.1.1.351, 1.1.1.44), encoded by 749953.3.649_18.peg.
- D-ribulose 5-phosphate(2-) ⇌ D-xylulose 5-phosphate(2-) in the cytosol. Ribulose 5-Phosphate 3-Epimerase (EC 5.1.3.1), encoded by SEEM710_RS32260 or SEEM710_RS34970.
- alpha-D-Ribose 5-phosphate ⇌ D-ribulose 5-phosphate(2-) in the cytosol. Ribose-5-Phosphate Isomerase (EC 5.3.1.6), encoded by SEEM710_RS30155.
- ATP + 2-deoxy-D-ribose → 2-deoxy-D-ribose 5-phosphate(2-) + ADP + H+ in the cytosol. Deoxyribokinase (EC 2.7.1.15), encoded by SEEM710_RS33660 or SEEM710_RS34040.
- 2-deoxy-D-ribose 5-phosphate(2-) → Acetaldehyde + Glyceraldehyde 3-phosphate in the cytosol. Deoxyribose-Phosphate Aldolase (EC 4.1.2.4), no gene assigned.
- 2-Deoxy-D-ribose 1-phosphate ⇌ 2-deoxy-D-ribose 5-phosphate(2-) in the cytosol. 2-Deoxy-D-Ribose 1-Phosphate 1, 5-Phosphomutase Ec:5.4.2.7, encoded by SEEM710_RS37065.
- D-Glucose 6-phosphate + NADP+ → 6-phospho-D-glucono-1,5-lactone + H+ + NADPH in the cytosol. glucose 6-phosphate dehydrogenase, encoded by SEEM710_RS24915.
- 6-phospho-D-glucono-1,5-lactone + H2O → 6-Phospho-D-gluconate + H+ in the cytosol. 6-Phosphogluconolactonase (EC 3.1.1.31), encoded by 749953.3.3625_32.peg.
- D-glucose [periplasm] + H2O [periplasm] + Ubiquinone-8 [cytosol] → D-gluconate [periplasm] + H+ [periplasm] + Ubiquinol-8 [cytosol]. Glucose dehydrogenase (ubiquinone-8 as acceptor), periplasmatic, no gene assigned.
- beta D-glucose + Menaquinone 8 ⇌ Gluconolactone + Menaquinol 8 in the cytosol. beta-D-Glucose:quinone 1-oxoreductase (menaquinone), encoded by 749953.3.3702_17.peg.
- beta D-glucose + Ubiquinone-8 → Gluconolactone + Ubiquinol-8 in the cytosol. beta-D-Glucose:quinone 1-oxoreductase (ubiquinone), irreversible, encoded by 749953.3.3702_17.peg.
- 5-Dehydro-D-gluconate + H+ + NADH ⇌ L-Idonate + NAD+ in the cytosol. L-idonate 5-dehydrogenase (EC 1.1.1.264), encoded by SEEM710_RS45570.
- 5-Dehydro-D-gluconate + H+ + NADPH → L-Idonate + NADP+ in the cytosol. L-indonate 5-dehydrogenase (NADP) (EC 1.1.1.264), encoded by SEEM710_RS45570.
- alpha-D-Ribose 1-phosphate ⇌ alpha-D-Ribose 5-phosphate in the cytosol. Phosphopentomutase (EC 5.4.2.-, 5.4.2.2, 5.4.2.7), encoded by SEEM710_RS37065.
- ATP + alpha-D-Ribose 5-phosphate ⇌ AMP + H+ + 5-Phospho-alpha-D-ribose 1-diphosphate in the cytosol. Phosphoribosylpyrophosphate Synthetase (EC 2.7.6.1), encoded by SEEM710_RS24380.
- ATP + D-ribose → ADP + H+ + alpha-D-Ribose 5-phosphate in the cytosol. Ribokinase (EC 2.7.1.15), encoded by SEEM710_RS34040 or SEEM710_RS33660.
- ATP + D-ribulose → ADP + H+ + D-ribulose 5-phosphate(2-) in the cytosol. D-Ribulokinase (EC 2.7.1.47), encoded by SEEM710_RS39535.
- ATP + L-Ribulose → ADP + H+ + L-Ribulose 5-phosphate in the cytosol. L-ribulokinase (L-ribulose) (EC 2.7.1.16), encoded by SEEM710_RS39535.
- ATP + D-xylulose → ADP + H+ + D-xylulose 5-phosphate(2-) in the cytosol. Xylulokinase (EC 2.7.1.17), encoded by SEEM710_RS33045.

Subsystem: Pentose phosphate pathway